A KEGG organism pathway
Organism: Lineus longissimus (bootlace worm) (Eukaryotes > Animals > other Protostomes > Ribbon worms) (part 10 of 10)
The steps and any description are KEGG's general ones. This genome's genes are matched to them by orthology.

[Further reactions]
* 3-Hydroxyisovaleryl-CoA <=> 3-Methylcrotonyl-CoA. 3-Hydroxyisovaleryl-CoA <=> 3-Methylcrotonyl-CoA + H2O (R04137, EC 4.2.1.17). Catalysed by enoyl-CoA hydratase: 135493993; enoyl-CoA hydratase / long-chain 3-hydroxyacyl-CoA dehydrogenase: 135486866.
* 2-Acyl-1-alkyl-sn-glycero-3-phosphate <=> 1-Alkyl-2-acylglycerol. 2-Acyl-1-alkyl-sn-glycero-3-phosphate + H2O <=> 1-Alkyl-2-acylglycerol + Orthophosphate (R04162, EC 3.1.3.4). Catalysed by phospholipid phosphatase: 135486156, 135486334, 135486388, 135487197, 135493443, 135497681.
* Globoside <=> alpha-D-Galactosyl-(1->4)-beta-D-galactosyl-(1->4)-beta-D-glucosyl-(1<->1)-ceramide. alpha-D-Galactosyl-(1->4)-beta-D-galactosyl-(1->4)-beta-D-glucosyl-(1<->1)-ceramide + N-Acetyl-D-galactosamine <=> Globoside + H2O (R04184, EC 3.2.1.52). Catalysed by hexosaminidase: 135492517, 135495384, 135501550.
* (2S,3S)-3-Hydroxy-2-methylbutanoyl-CoA <=> 2-Methylacetoacetyl-CoA. (2S,3S)-3-Hydroxy-2-methylbutanoyl-CoA + NAD+ <=> 2-Methylacetoacetyl-CoA + NADH + H+ (R04203, EC 1.1.1.178, 1.1.1.35). Catalysed by 3-hydroxyacyl-CoA dehydrogenase: 135486652; 3-hydroxyacyl-CoA dehydrogenase / 3-hydroxy-2-methylbutyryl-CoA dehydrogenase: 135491141.
* (2S,3S)-3-Hydroxy-2-methylbutanoyl-CoA <=> 2-Methylbut-2-enoyl-CoA. (2S,3S)-3-Hydroxy-2-methylbutanoyl-CoA <=> 2-Methylbut-2-enoyl-CoA + H2O (R04204, EC 4.2.1.17). Catalysed by enoyl-CoA hydratase: 135493993; enoyl-CoA hydratase / long-chain 3-hydroxyacyl-CoA dehydrogenase: 135486866.
* 2-Methylbut-2-enoyl-CoA <=> (S)-2-Methylbutanoyl-CoA. (S)-2-Methylbutanoyl-CoA + Acceptor <=> 2-Methylbut-2-enoyl-CoA + Reduced acceptor (R03172, EC 1.3.8.1, 1.3.8.5, 1.3.8.7). Catalysed by butyryl-CoA dehydrogenase: 135483850; acyl-CoA dehydrogenase: 135501176; short-chain 2-methylacyl-CoA dehydrogenase: 135495178.
* 2-Aminoethylphosphonate <=> CMP-2-aminoethylphosphonate. CTP + 2-Aminoethylphosphonate <=> Diphosphate + CMP-2-aminoethylphosphonate (R04247, EC 2.7.7.14). Catalysed by ethanolamine-phosphate cytidylyltransferase: 135482620, 135486814, 135492494, 135503052.
* CMP-2-aminoethylphosphonate <=> Diacylglyceryl-2-aminoethylphosphonate. CMP-2-aminoethylphosphonate + 1,2-Diacyl-sn-glycerol <=> CMP + Diacylglyceryl-2-aminoethylphosphonate (R04920, EC 2.7.8.1). Catalysed by ethanolaminephosphotransferase: 135486729; choline/ethanolamine phosphotransferase: 135492102.
* trans-3-Hydroxy-L-proline <=> 1-Pyrroline-2-carboxylate. trans-3-Hydroxy-L-proline <=> 1-Pyrroline-2-carboxylate + H2O (R04374, EC 4.2.1.77). Catalysed by trans-L-3-hydroxyproline dehydratase: 135484822.
* O-1-Alk-1-enyl-2-acyl-sn-glycero-3-phosphoethanolamine <=> 1-Alkyl-2-acylglycerophosphoethanolamine. 1-Alkyl-2-acylglycerophosphoethanolamine + 2 Ferrocytochrome b5 + Oxygen + 2 H+ <=> O-1-Alk-1-enyl-2-acyl-sn-glycero-3-phosphoethanolamine + 2 Ferricytochrome b5 + 2 H2O (R04571, EC 1.14.19.77). Catalysed by plasmanylethanolamine desaturase: 135495718.
* O-1-Alk-1-enyl-2-acyl-sn-glycero-3-phosphoethanolamine <=> 1-Alkenyl-2-acylglycerol. O-1-Alk-1-enyl-2-acyl-sn-glycero-3-phosphoethanolamine + CMP <=> 1-Alkenyl-2-acylglycerol + CDP-ethanolamine (R07384, EC 2.7.8.1). Catalysed by ethanolaminephosphotransferase: 135486729; choline/ethanolamine phosphotransferase: 135492102.
* O-1-Alk-1-enyl-2-acyl-sn-glycero-3-phosphoethanolamine <=> 2-Acyl-1-(1-alkenyl)-sn-glycero-3-phosphate. O-1-Alk-1-enyl-2-acyl-sn-glycero-3-phosphoethanolamine + H2O <=> 2-Acyl-1-(1-alkenyl)-sn-glycero-3-phosphate + Ethanolamine (R07385, EC 3.1.4.4). Catalysed by phospholipase D1/2: 135482525, 135487483; phospholipase D3/4: 135485638.
* Phosphatidylinositol-3,4,5-trisphosphate <=> 1-Phosphatidyl-D-myo-inositol 4,5-bisphosphate. Phosphatidylinositol-3,4,5-trisphosphate + H2O <=> 1-Phosphatidyl-D-myo-inositol 4,5-bisphosphate + Orthophosphate (R04513, EC 3.1.3.67). Catalysed by phosphatidylinositol-3,4,5-trisphosphate 3-phosphatase and dual-specificity protein phosphatase PTEN: 135490074.
* Phosphatidylinositol-3,4,5-trisphosphate <=> 1-Phosphatidyl-D-myo-inositol 4,5-bisphosphate. ATP + 1-Phosphatidyl-D-myo-inositol 4,5-bisphosphate <=> ADP + Phosphatidylinositol-3,4,5-trisphosphate (R04545, EC 2.7.1.153). Catalysed by phosphatidylinositol-4,5-bisphosphate 3-kinase catalytic subunit alpha/beta/delta: 135496651, 135496824.
* D-Galactosyl-N-acetyl-D-galactosaminyl-(N-acetylneuraminyl)-D-galactosyl-D-glucosylceramide <=> N-Acetyl-D-galactosaminyl-(N-acetylneuraminyl)-D-galactosyl-D-glucosylceramide. D-Galactosyl-N-acetyl-D-galactosaminyl-(N-acetylneuraminyl)-D-galactosyl-D-glucosylceramide + H2O <=> N-Acetyl-D-galactosaminyl-(N-acetylneuraminyl)-D-galactosyl-D-glucosylceramide + D-Galactose (R04633, EC 3.2.1.23). Catalysed by beta-galactosidase: 135500818.
* N-Acetyl-D-galactosaminyl-(N-acetylneuraminyl)-D-galactosyl-D-glucosylceramide <=> GM3. N-Acetyl-D-galactosaminyl-(N-acetylneuraminyl)-D-galactosyl-D-glucosylceramide + H2O <=> GM3 + N-Acetyl-D-galactosamine (R04586, EC 3.2.1.52). Catalysed by hexosaminidase: 135492517, 135495384, 135501550.
* 5-Hydroxyindoleacetaldehyde <=> 5-Hydroxyindoleacetate. 5-Hydroxyindoleacetaldehyde + NAD+ + H2O <=> 5-Hydroxyindoleacetate + H+ + NADH (R04903, EC 1.2.1.3). Catalysed by aldehyde dehydrogenase (NAD+): 135482569, 135482854, 135487651, 135495338; aldehyde dehydrogenase family 9 member A1: 135500272; aldehyde dehydrogenase family 7 member A1: 135482481.
* 5-Hydroxykynurenamine <=> 4,6-Dihydroxyquinoline. 5-Hydroxykynurenamine + H2O + Oxygen <=> 4,6-Dihydroxyquinoline + Ammonia + Hydrogen peroxide + H2O (R04908, EC 1.4.3.4). Catalysed by monoamine oxidase: 135486065, 135492650, 135495336.
* 5-Hydroxykynurenamine <=> 5-Hydroxykynurenine. 5-Hydroxykynurenamine + CO2 <=> 5-Hydroxykynurenine (R04909, EC 4.1.1.28). Catalysed by aromatic-L-amino-acid/L-tryptophan decarboxylase: 135501098.
* Se-Methyl-L-selenocysteine <=> Methaneselenol. Se-Methyl-L-selenocysteine + H2O <=> Pyruvate + Ammonia + Methaneselenol (R09366, EC 4.4.1.1, 4.4.1.13). Catalysed by kynurenine---oxoglutarate transaminase / cysteine-S-conjugate beta-lyase / glutamine---phenylpyruvate transaminase: 135498544, 135498646, 135499107; cystathionine gamma-lyase: 135486241.
* L-Selenocystathionine <=> Selenohomocysteine. L-Selenocystathionine + H2O <=> Selenohomocysteine + Ammonia + Pyruvate (R04941, EC 4.4.1.13). Catalysed by kynurenine---oxoglutarate transaminase / cysteine-S-conjugate beta-lyase / glutamine---phenylpyruvate transaminase: 135498544, 135498646, 135499107.
* Selenohomocysteine <=> L-Selenomethionine. Selenohomocysteine + 5-Methyltetrahydropteroyltri-L-glutamate <=> L-Selenomethionine + Tetrahydropteroyltri-L-glutamate (R09365, EC 2.1.1.13). Catalysed by 5-methyltetrahydrofolate--homocysteine methyltransferase: 135485493.
* L-Selenomethionine <=> Methaneselenol. L-Selenomethionine + H2O <=> Methaneselenol + Ammonia + 2-Oxobutanoate (R04770, EC 4.4.1.1). Catalysed by cystathionine gamma-lyase: 135486241.
* L-Selenomethionine <=> Selenomethionyl-tRNA(Met). ATP + L-Selenomethionine + tRNA(Met) <=> AMP + Diphosphate + Selenomethionyl-tRNA(Met) (R04773, EC 6.1.1.10). Catalysed by methionyl-tRNA synthetase: 135494694, 135497621.
* D-Urobilinogen <=> Bilirubin beta-diglucuronide. Bilirubin beta-diglucuronide + 2 H2O + 3 Reduced acceptor <=> D-Urobilinogen + 2 D-Glucuronate + 3 Acceptor (R04979, EC 3.2.1.31). Catalysed by beta-glucuronidase: 135483312.
* GA1 <=> GA2. GA1 + H2O <=> GA2 + D-Galactose (R05112, EC 3.2.1.23). Catalysed by beta-galactosidase: 135500818.
* GA2 <=> Lactosylceramide. GA2 + H2O <=> Lactosylceramide + N-Acetyl-D-galactosamine (R03492, EC 3.2.1.52). Catalysed by hexosaminidase: 135492517, 135495384, 135501550.
* trans-3-Chloroacrylic acid <=> trans-3-Chloroallyl aldehyde. trans-3-Chloroallyl aldehyde + H2O <=> trans-3-Chloroacrylic acid + 2 H+ (R05237, EC 1.2.1.3). Catalysed by aldehyde dehydrogenase (NAD+): 135482569, 135482854, 135487651, 135495338.
* trans-3-Chloroallyl aldehyde <=> trans-3-Chloro-2-propene-1-ol. trans-3-Chloro-2-propene-1-ol + NAD+ <=> trans-3-Chloroallyl aldehyde + NADH + H+ (R05233, EC 1.1.1.1). Catalysed by S-(hydroxymethyl)glutathione dehydrogenase / alcohol dehydrogenase: 135489544, 135489665, 135492584, 135492592, 135495450.
* cis-3-Chloroacrylic acid <=> cis-3-Chloroallyl aldehyde. cis-3-Chloroallyl aldehyde + H2O <=> cis-3-Chloroacrylic acid + 2 H+ (R05238, EC 1.2.1.3). Catalysed by aldehyde dehydrogenase (NAD+): 135482569, 135482854, 135487651, 135495338.
* cis-3-Chloroallyl aldehyde <=> cis-3-Chloro-2-propene-1-ol. cis-3-Chloro-2-propene-1-ol + NAD+ <=> cis-3-Chloroallyl aldehyde + NADH + H+ (R05234, EC 1.1.1.1). Catalysed by S-(hydroxymethyl)glutathione dehydrogenase / alcohol dehydrogenase: 135489544, 135489665, 135492584, 135492592, 135495450.
* Chloroacetic acid <=> Chloroacetaldehyde. Chloroacetaldehyde + NAD+ + H2O <=> Chloroacetic acid + NADH + H+ (R05286, EC 1.2.1.3). Catalysed by aldehyde dehydrogenase (NAD+): 135482569, 135482854, 135487651, 135495338.
* 1-Phosphatidyl-1D-myo-inositol 3,5-bisphosphate <=> 1-Phosphatidyl-1D-myo-inositol 3-phosphate. ATP + 1-Phosphatidyl-1D-myo-inositol 3-phosphate <=> ADP + 1-Phosphatidyl-1D-myo-inositol 3,5-bisphosphate (R05802, EC 2.7.1.150). Catalysed by 1-phosphatidylinositol-3-phosphate 5-kinase: 135499274.
* Forssman antigen <=> Globoside. H2O + Forssman antigen <=> N-Acetyl-D-galactosamine + Globoside (R05966, EC 3.2.1.49). Catalysed by alpha-N-acetylgalactosaminidase: 135494181.
* Globo-H <=> Galactosylgloboside. GDP-L-fucose + Galactosylgloboside <=> GDP + Globo-H (R05968, EC 2.4.1.69). Catalysed by galactoside 2-L-fucosyltransferase 1/2: 135483938, 135495322, 135503343.
* L-Allothreonine <=> Glycine. L-Allothreonine <=> Glycine + Acetaldehyde (R06171, EC 4.1.2.48). Catalysed by threonine aldolase: 135493114.
* Gal-TypeIIA glycolipid <=> Type IIIH glycolipid. GDP-L-fucose + Gal-TypeIIA glycolipid <=> GDP + Type IIIH glycolipid (R06031, EC 2.4.1.69). Catalysed by galactoside 2-L-fucosyltransferase 1/2: 135483938, 135495322, 135503343.
* 20-HETE <=> Arachidonate. Arachidonate + [Reduced NADPH---hemoprotein reductase] + Oxygen <=> 20-HETE + [Oxidized NADPH---hemoprotein reductase] + H2O (R07041, EC 1.14.14.80). Catalysed by long-chain fatty acid omega-monooxygenase: 135482757, 135486935, 135494702, 135495010, 135496827, 135502253, 135502268, 135502269, 135503051.
* 11H-14,15-EETA <=> 15(S)-HPETE. 15(S)-HPETE <=> 11H-14,15-EETA (R07043, EC 1.14.14.1). Catalysed by cytochrome P450 family 2 subfamily J: 135489098, 135494781, 135498002, 135500702, 135503101.
* 15(S)-HPETE <=> (15S)-15-Hydroxy-5,8,11-cis-13-trans-eicosatetraenoate. 2 Glutathione + 15(S)-HPETE <=> Glutathione disulfide + (15S)-15-Hydroxy-5,8,11-cis-13-trans-eicosatetraenoate + H2O (R07035, EC 1.11.1.12). Catalysed by phospholipid-hydroperoxide glutathione peroxidase: 135487124.
* 15(S)-HPETE <=> 15H-11,12-EETA (R07042, EC 1.14.14.1). Catalysed by cytochrome P450 family 2 subfamily J: 135489098, 135494781, 135498002, 135500702, 135503101.
* 15H-11,12-EETA <=> 11,12,15-THETA. 15H-11,12-EETA + H2O <=> 11,12,15-THETA (R07044, EC 1.14.14.1). Catalysed by cytochrome P450 family 2 subfamily J: 135489098, 135494781, 135498002, 135500702, 135503101.
* 11H-14,15-EETA <=> 11,14,15-THETA. 11H-14,15-EETA + H2O <=> 11,14,15-THETA (R07045, EC 1.14.14.1). Catalysed by cytochrome P450 family 2 subfamily J: 135489098, 135494781, 135498002, 135500702, 135503101.
* 19(S)-HETE <=> Arachidonate. Arachidonate + [Reduced NADPH---hemoprotein reductase] + Oxygen <=> 19(S)-HETE + [Oxidized NADPH---hemoprotein reductase] + H2O (R07046, EC 1.14.14.1, 1.14.14.80). Catalysed by cytochrome P450 family 2 subfamily J: 135489098, 135494781, 135498002, 135500702, 135503101; long-chain fatty acid omega-monooxygenase: 135482757, 135486935, 135494702, 135495010, 135496827, 135502253, 135502268, 135502269, 135503051.
* 9(10)-EpOME <=> Linoleate. Linoleate + Oxygen + NADPH + H+ <=> 9(10)-EpOME + NADP+ + H2O (R07055, EC 1.14.14.1). Catalysed by cytochrome P450 family 2 subfamily J: 135489098, 135494781, 135498002, 135500702, 135503101; cytochrome P450 family 3 subfamily A: 135483085, 135486597.
* 12(13)-EpOME <=> Linoleate. Linoleate + Oxygen + NADPH + H+ <=> 12(13)-EpOME + NADP+ + H2O (R07056, EC 1.14.14.1). Catalysed by cytochrome P450 family 2 subfamily J: 135489098, 135494781, 135498002, 135500702, 135503101; cytochrome P450 family 3 subfamily A: 135483085, 135486597.
* 1-(1-Alkenyl)-sn-glycero-3-phosphoethanolamine <=> O-1-Alk-1-enyl-2-acyl-sn-glycero-3-phosphoethanolamine. O-1-Alk-1-enyl-2-acyl-sn-glycero-3-phosphoethanolamine + H2O <=> 1-(1-Alkenyl)-sn-glycero-3-phosphoethanolamine + Carboxylate (R07379, EC 3.1.1.4). Catalysed by secretory phospholipase A2: 135483001, 135483791, 135486852, 135487644, 135493261, 135495330, 135498711, 135502875; phospholipase B1, membrane-associated: 135485621; cytosolic phospholipase A2: 135489045, 135503165; calcium-independent phospholipase A2: 135495873.
* 1-(1-Alkenyl)-sn-glycero-3-phosphoethanolamine <=> 1-(1-Alkenyl)-sn-glycerol. 1-(1-Alkenyl)-sn-glycero-3-phosphoethanolamine + H2O <=> 1-(1-Alkenyl)-sn-glycerol + Ethanolamine phosphate (R07380, EC 3.1.4.-). Catalysed by ectonucleotide pyrophosphatase/phosphodiesterase family member 6: 135486561, 135486562, 135497601, 135498281, 135498287, 135498426, 135498428.
* 1-(1-Alkenyl)-sn-glycero-3-phosphoethanolamine <=> 1-(1-Alkenyl)-sn-glycero-3-phosphate. 1-(1-Alkenyl)-sn-glycero-3-phosphoethanolamine + H2O <=> 1-(1-Alkenyl)-sn-glycero-3-phosphate + Ethanolamine (R07388, EC 3.1.4.39). Catalysed by lysophospholipase D: 135482882.
* 9-cis-Retinol <=> 9-cis-Retinal. 9-cis-Retinol + NADP+ <=> 9-cis-Retinal + NADPH + H+ (R08383, EC 1.1.1.-). Catalysed by dehydrogenase/reductase SDR family member 4: 135492279; retinol dehydrogenase 12: 135483590, 135485035, 135487018, 135489023, 135495849, 135497851.
* N-Acetyl-D-galactosamine <=> N-Acetyl-alpha-D-galactosamine 1-phosphate. N-Acetyl-D-galactosamine + ATP <=> N-Acetyl-alpha-D-galactosamine 1-phosphate + ADP (R08967, EC 2.7.1.157). Catalysed by N-acetylgalactosamine kinase: 135482704.
* Links Long-chain acyl-CoA and CoA. Long-chain acyl-CoA + H2O <=> Long-chain fatty acid + CoA (R09450, EC 3.1.2.2). Catalysed by acyl-coenzyme A thioesterase 7: 135496822.
* Prostaglandin F2alpha <=> Prostaglandin H2. Thioredoxin + Prostaglandin H2 <=> Thioredoxin disulfide + Prostaglandin F2alpha (R09506, EC 1.11.1.20). Catalysed by prostamide/prostaglandin F2alpha synthase: 135496879.
* Phosphatidylinositol-3,4,5-trisphosphate <=> 1-Phosphatidyl-1D-myo-inositol 3,4-bisphosphate. Phosphatidylinositol-3,4,5-trisphosphate + H2O <=> 1-Phosphatidyl-1D-myo-inositol 3,4-bisphosphate + Orthophosphate (R09827, EC 3.1.3.36, 3.1.3.86). Catalysed by inositol polyphosphate 5-phosphatase INPP5B/F: 135487757; phosphatidylinositol-3,4,5-trisphosphate 5-phosphatase 2: 135494261; inositol polyphosphate 5-phosphatase INPP5E: 135501617; synaptojanin: 135492083.
* Leukotriene C4 <=> Leukotriene D4. Leukotriene C4 + H2O <=> Leukotriene D4 + L-Glutamate (R09875, EC 3.4.19.14). Catalysed by gamma-glutamyltranspeptidase / glutathione hydrolase / leukotriene-C4 hydrolase: 135482429, 135482430, 135482823, 135486727, 135490471, 135492178, 135499615, 135499758, 135503253.
* 1D-chiro-Inositol <=> 1-Keto-D-chiro-inositol. 1D-chiro-Inositol + NAD+ <=> 1-Keto-D-chiro-inositol + NADH + H+ (R09951, EC 1.1.1.369). Catalysed by myo-inositol 2-dehydrogenase / D-chiro-inositol 1-dehydrogenase: 135489225, 135489689.
* 2,3-Epoxymenaquinone <=> Menaquinol. 2,3-Epoxymenaquinone + Gla protein + H2O <=> Menaquinol + Gla protein precursor + CO2 + Oxygen (R09991, EC 4.1.1.90). Catalysed by vitamin K-dependent gamma-carboxylase: 135483141.
* 2,3-Epoxymenaquinone <=> Menaquinone. 2,3-Epoxymenaquinone + Dithiothreitol <=> Menaquinone + Oxidized dithiothreitol + H2O (R09992, EC 1.17.4.4). Catalysed by vitamin-K-epoxide reductase (warfarin-sensitive): 135500352.
* Linamarin <=> Acetone cyanohydrin. Linamarin + H2O <=> Acetone cyanohydrin + beta-D-Glucose (R10040, EC 3.2.1.21). Catalysed by beta-glucosidase: 135487892; beta-glucosidase: 135502385.
* N-Acetylaspartylglutamylglutamate <=> N-Acetylaspartylglutamate. N-Acetylaspartylglutamylglutamate + H2O <=> N-Acetylaspartylglutamate + L-Glutamate (R10688, EC 3.4.17.21). Catalysed by glutamate carboxypeptidase II (folate hydrolase 1): 135496597.
* N-Acetylaspartylglutamate <=> N-Acetyl-L-aspartate. N-Acetylaspartylglutamate + H2O <=> N-Acetyl-L-aspartate + L-Glutamate (R10687, EC 3.4.17.21). Catalysed by glutamate carboxypeptidase II (folate hydrolase 1): 135496597.
* Very-long-chain (3R)-3-hydroxyacyl-CoA <=> Very-long-chain 3-oxoacyl-CoA. Very-long-chain (3R)-3-hydroxyacyl-CoA + NADP+ <=> Very-long-chain 3-oxoacyl-CoA + NADPH + H+ (R10826, EC 1.1.1.330). Catalysed by 17beta-estradiol 17-dehydrogenase / very-long-chain 3-oxoacyl-CoA reductase: 135492123.
* Very-long-chain (3R)-3-hydroxyacyl-CoA <=> Very-long-chain trans-2,3-dehydroacyl-CoA. Very-long-chain (3R)-3-hydroxyacyl-CoA <=> Very-long-chain trans-2,3-dehydroacyl-CoA + H2O (R10827, EC 4.2.1.134). Catalysed by very-long-chain (3R)-3-hydroxyacyl-CoA dehydratase: 135483448, 135502969.
* 1-Phosphatidyl-1D-myo-inositol 3,5-bisphosphate <=> 1-Phosphatidyl-1D-myo-inositol 5-phosphate. 1-Phosphatidyl-1D-myo-inositol 3,5-bisphosphate + H2O <=> 1-Phosphatidyl-1D-myo-inositol 5-phosphate + Orthophosphate (R10928, EC 3.1.3.95). Catalysed by myotubularin-related protein 1/2: 135493424; myotubularin-related protein 3/4: 135500286; myotubularin-related protein 6/7/8: 135493596; myotubularin-related protein 14: 135491069.
* 1-Phosphatidyl-1D-myo-inositol 5-phosphate <=> 1-Phosphatidyl-D-myo-inositol 4,5-bisphosphate. ATP + 1-Phosphatidyl-1D-myo-inositol 5-phosphate <=> ADP + 1-Phosphatidyl-D-myo-inositol 4,5-bisphosphate (R05803, EC 2.7.1.149). Catalysed by 1-phosphatidylinositol-5-phosphate 4-kinase: 135500882.
* (S)-2-Aminobutanoate <=> 2-Oxobutanoate. (S)-2-Aminobutanoate + 2-Oxoglutarate <=> 2-Oxobutanoate + L-Glutamate (R10991, EC 2.6.1.42). Catalysed by branched-chain amino acid aminotransferase: 135492442.
* (S)-2-Aminobutanoate <=> 2-Oxobutanoate. L-Alanine + 2-Oxobutanoate <=> Pyruvate + (S)-2-Aminobutanoate (R10992, EC 2.6.1.44). Catalysed by alanine-glyoxylate transaminase / (R)-3-amino-2-methylpropionate-pyruvate transaminase: 135495454.
* (S)-2-Aminobutanoate <=> gamma-L-Glutamyl-L-2-aminobutyrate. ATP + L-Glutamate + (S)-2-Aminobutanoate <=> ADP + Orthophosphate + gamma-L-Glutamyl-L-2-aminobutyrate (R10993, EC 6.3.2.2). Catalysed by glutamate---cysteine ligase catalytic subunit: 135485375, 135493788, 135502916; glutamate---cysteine ligase regulatory subunit: 135500932.
* gamma-L-Glutamyl-L-2-aminobutyrate <=> Ophthalmate. ATP + gamma-L-Glutamyl-L-2-aminobutyrate + Glycine <=> ADP + Orthophosphate + Ophthalmate (R10994, EC 6.3.2.3). Catalysed by glutathione synthase: 135495429, 135497113.
* Isomaltose <=> D-Glucose. Isomaltose + H2O <=> alpha-D-Glucose + D-Glucose (R01718, EC 3.2.1.10). Catalysed by sucrase-isomaltase: 135494988.
* 1-Phosphatidyl-1D-myo-inositol 3,5-bisphosphate <=> 1-Phosphatidyl-1D-myo-inositol 3-phosphate. 1-Phosphatidyl-1D-myo-inositol 3,5-bisphosphate + H2O <=> 1-Phosphatidyl-1D-myo-inositol 3-phosphate + Orthophosphate (R12124, EC 3.1.3.-). Catalysed by phosphatidylinositol 3,5-bisphosphate 5-phosphatase: 135487587.
* Polyprenol <=> Dolichol. Dolichol + NADP+ <=> Polyprenol + NADPH + H+ (R12299, EC 1.3.1.94). Catalysed by 3-oxo-5-alpha-steroid 4-dehydrogenase 3 / polyprenol reductase: 135494087.
* Dolichol <=> Dolichyl phosphate. CTP + Dolichol <=> CDP + Dolichyl phosphate (R01018, EC 2.7.1.108). Catalysed by dolichol kinase: 135483636.
* Dolichol <=> Dolichal. Dolichol + NADP+ <=> Dolichal + NADPH + H+ (R13403, EC 1.1.1.441). Catalysed by polyprenol dehydrogenase [NAD(P)H]: 135493741.
* Dolichal <=> ditrans,polycis-Polyprenal. Dolichal + NADP+ <=> ditrans,polycis-Polyprenal + NADPH + H+ (R13444, EC 1.3.1.94). Catalysed by 3-oxo-5-alpha-steroid 4-dehydrogenase 3 / polyprenol reductase: 135494087.
* C22972 <=> C22966 + Hexadecanoic acid. C22972 + H2O <=> C22966 + Hexadecanoic acid (R12687, EC 3.-.-.-). Catalysed by GPI inositol-deacylase: 135487620.
* C22966 <=> C22967. C22966 + H2O <=> C22967 + Unsaturated fatty acid (R13395, EC 3.1.1.-). Catalysed by post-GPI attachment to proteins factor 3: 135492869, 135500361.
* Daidzin <=> Daidzein. Daidzin + H2O <=> Daidzein + beta-D-Glucose (R13051, EC 3.2.1.21). Catalysed by beta-glucosidase: 135487892; beta-glucosidase: 135502385.
* (GalNAc)1 (GlcN)1 (Man)3 (EtN)2 (P)2 (protein)1 (Ino-P)1 <=> (Gal)1 (GalNAc)1 (GlcN)1 (Man)3 (EtN)2 (P)2 (protein)1 (Ino-P)1. UDP-D-galactose + G13350 <=> UDP + G13351 (R13391, EC 2.4.1.62). Catalysed by ganglioside galactosyltransferase: 135498597, 135503124.
* Polyprenol <=> ditrans,polycis-Polyprenal. Polyprenol + NAD+ <=> ditrans,polycis-Polyprenal + NADH + H+ (R13402, EC 1.1.1.441). Catalysed by polyprenol dehydrogenase [NAD(P)H]: 135493741.
* Acyl-[acyl-carrier protein] + Malonyl-[acyl-carrier protein] <=> 3-Oxoacyl-[acyl-carrier protein] + CO2 + Acyl-carrier protein (R02768, EC 2.3.1.179). Catalysed by 3-oxoacyl-[acyl-carrier-protein] synthase II: 135483790.

[Other genes on the map]
* 135495601: cytochrome b-c1 complex subunit Rieske, mitochondrial-like [K00411; EC 7.1.1.8]
* 135495634: cytochrome c1, heme protein, mitochondrial-like [K00413]
* 135486877: cytochrome b-c1 complex subunit 2, mitochondrial-like [K00415]
* 135486269: cytochrome b-c1 complex subunit 6, mitochondrial-like [K00416]
* 135502996: cytochrome b-c1 complex subunit 7-like [K00417]
* 135493376: cytochrome b-c1 complex subunit 8-like [K00418]
* 135494831: acyl-CoA desaturase 1-like [K00507; EC 1.14.19.1]
* 135496657: D-glucuronyl C5-epimerase B-like isoform X1 [K01793; EC 5.1.3.17]
* 135487762: ATP synthase subunit b, mitochondrial-like [K02127]
* 135497800: ATP synthase lipid-binding protein, mitochondrial-like [K02128]
* 135489495: ATP synthase subunit e, mitochondrial-like [K02129]
* 135499000: putative ATP synthase subunit f, mitochondrial [K02130]
* 135502559: ATP synthase-coupling factor 6, mitochondrial-like [K02131]
* 135483051: ATP synthase subunit alpha, mitochondrial-like [K02132]
* 135500222: ATP synthase subunit beta, mitochondrial [K02133; EC 7.1.2.2]
* 135486264: ATP synthase subunit delta, mitochondrial-like [K02134]
* 135490816: ATP synthase subunit gamma, mitochondrial-like [K02136]
* 135488691: ATP synthase subunit O, mitochondrial-like [K02137]
* 135492429: ATP synthase subunit d, mitochondrial-like [K02138]
* 135502381: ATP synthase subunit g, mitochondrial-like [K02140]
* 135503190: V-type proton ATPase subunit H-like isoform X1 [K02144]
* 135501993: V-type proton ATPase catalytic subunit [K02145; EC 7.1.2.2]
* 135496110: V-type proton ATPase subunit d [K02146]
* 135488908: V-type proton ATPase subunit [K02147]
* 135492193: V-type proton ATPase subunit [K02148]
* 135485686: V-type proton ATPase subunit D-like [K02149]
* 135487739: V-type proton ATPase subunit E-like [K02150]
* 135498068: V-type proton ATPase subunit F-like [K02151]
* 135501167: V-type proton ATPase subunit G-like [K02152]
* 135493191: V-type proton ATPase 116 kDa subunit a1-like [K02154]
* 135498160: V-type proton ATPase 116 kDa subunit a1-like isoform X1 [K02154]
* 135493083: V-type proton ATPase 16 kDa proteolipid subunit c-like [K02155]
* 135493198: cytochrome c oxidase assembly protein COX11, mitochondrial-like [K02258]
* 135495510: cytochrome c oxidase subunit 4 isoform 1, mitochondrial-like [K02263]
* 135499379: cytochrome c oxidase subunit 5A, mitochondrial-like [K02264]
* 135486196: cytochrome c oxidase subunit 5B, mitochondrial-like [K02265]
* 135483117: cytochrome c oxidase subunit 6A2, mitochondrial-like [K02266]
* 135498074: cytochrome c oxidase subunit 6B1-like [K02267]
* 135486509: cytochrome c oxidase subunit 6C-like [K02268]
* 135484976: uncharacterized protein LOC135484976 [K02270]
* 135485064: uncharacterized protein LOC135485064 [K02270]
* 135489076: fucose mutarotase-like [K02431; EC 5.1.3.29]
* 135493707: glucosamine-6-phosphate isomerase 1-like [K02564; EC 3.5.99.6]
* 135486659: bifunctional heparan sulfate N-deacetylase/N-sulfotransferase-like isoform X1 [K02577; EC 3.5.1.-, 2.8.2.8]
* 135496743: acetyl-coenzyme [K03372; EC 2.3.1.-]
* 135486664: V-type proton ATPase 21 kDa proteolipid subunit c''-like [K03661]
* 135490829: V-type proton ATPase subunit S1-like [K03662]
* 135483708: probable NADH dehydrogenase [K03885; EC 1.6.5.9]
* 135483937: NADH dehydrogenase [ubiquinone] iron-sulfur protein 4, mitochondrial-like [K03937]
* 135486871: NADH dehydrogenase [ubiquinone] iron-sulfur protein 5-like [K03938]
* 135495967: NADH dehydrogenase [ubiquinone] iron-sulfur protein 6, mitochondrial-like [K03939]
* 135493207: NADH dehydrogenase [ubiquinone] 1 alpha subcomplex subunit 2-like [K03946]
* 135498303: cytochrome c oxidase subunit NDUFA4-like [K03948]
* 135491276: NADH dehydrogenase [ubiquinone] 1 alpha subcomplex subunit 5-like [K03949]
* 135486844: NADH dehydrogenase [ubiquinone] 1 alpha subcomplex subunit 6-like [K03950]
* 135486301: NADH dehydrogenase [ubiquinone] 1 alpha subcomplex subunit 7-like [K03951]
* 135497887: NADH dehydrogenase [ubiquinone] 1 alpha subcomplex subunit 8-like [K03952]
* 135492688: NADH dehydrogenase [ubiquinone] 1 alpha subcomplex subunit 9, mitochondrial-like [K03953]
* 135500318: NADH dehydrogenase [ubiquinone] 1 alpha subcomplex subunit 10, mitochondrial-like [K03954]
* 135497884: acyl carrier protein, mitochondrial-like isoform X1 [K03955]
* 135486607: NADH dehydrogenase [ubiquinone] 1 alpha subcomplex subunit 11-like [K03956]
* 135488310: NADH dehydrogenase [ubiquinone] 1 beta subcomplex subunit 2, mitochondrial-like [K03958]
* 135499695: NADH dehydrogenase [ubiquinone] 1 beta subcomplex subunit 3-like [K03959]
* 135487956: NADH dehydrogenase [ubiquinone] 1 beta subcomplex subunit 4-like [K03960]
* 135496670: NADH dehydrogenase [ubiquinone] 1 beta subcomplex subunit 5, mitochondrial-like [K03961]
* 135486398: uncharacterized protein LOC135486398 [K03962]
* 135488169: NADH dehydrogenase [ubiquinone] 1 beta subcomplex subunit 8, mitochondrial-like [K03964]
* 135495883: NADH dehydrogenase [ubiquinone] 1 beta subcomplex subunit 9-like isoform X1 [K03965]
* 135492814: NADH dehydrogenase [ubiquinone] 1 beta subcomplex subunit 10-like [K03966]
* 135495633: glycosylphosphatidylinositol anchor attachment 1 protein-like [K05289]
* 135501291: GPI-anchor transamidase-like [K05290]
* 135483537: GPI transamidase component PIG-S-like isoform X1 [K05291]
* 135495625: GPI transamidase component PIG-T-like [K05292]
* 135496294: phosphatidylinositol glycan anchor biosynthesis class U protein-like [K05293]
* 135490963: cytochrome c-like [K08738]
* 135500249: cytochrome c, testis-specific-like [K08738]
* 135486811: carbohydrate sulfotransferase 14-like [K09672; EC 2.8.2.-]
* 135491284: NADH dehydrogenase [ubiquinone] 1 beta subcomplex subunit 11, mitochondrial-like [K11351]
* 135491323: probable NADH dehydrogenase [ubiquinone] 1 alpha subcomplex subunit 12 [K11352]
* 135483211: NADH dehydrogenase [ubiquinone] 1 alpha subcomplex subunit 13-like [K11353]
* 135492294: pyruvate dehydrogenase protein X component, mitochondrial-like [K13997]
* 135491336: 6-phosphofructo-2-kinase/fructose-2, 6-bisphosphatase-like isoform X1 [K19028; EC 2.7.1.105, 3.1.3.46]
* 135496958: aromatic-L-amino-acid decarboxylase-like [K22329; EC 4.1.1.25]
* 135489359: fumarylacetoacetate hydrolase domain-containing protein 2-like [K29029; EC 5.3.2.2]

This pathway is Metabolic pathways - Lineus longissimus (bootlace worm).
KEGG pathway llon01100

[Modules complete in this genome]
* Serine biosynthesis, glycerate-3P => serine (M00020)
* GABA (gamma-Aminobutyrate) shunt (M00027)
* C10-C20 isoprenoid biosynthesis, non-plant eukaryotes (M00367)
* Methionine degradation (M00035)
* Ubiquinone biosynthesis, eukaryotes, 4-hydroxybenzoate + polyprenyl-PP => ubiquinone (M00128)
* Pyrimidine degradation, uracil => beta-alanine, thymine => 3-aminoisobutanoate (M00046)
* De novo purine biosynthesis, PRPP + glutamine => IMP (M00048)
* Adenine ribonucleotide biosynthesis, IMP => ADP,ATP (M00049)
* Guanine ribonucleotide biosynthesis, IMP => GDP,GTP (M00050)
* Pyrimidine ribonucleotide biosynthesis, UMP => UDP/UTP,CDP/CTP (M00052)
* Inositol phosphate metabolism, PI=> PIP2 => Ins(1,4,5)P3 => Ins(1,3,4,5)P4 (M00130)
* Inositol phosphate metabolism, Ins(1,3,4,5)P4 => Ins(1,3,4)P3 => myo-inositol (M00131)
* Inositol phosphate metabolism, Ins(1,3,4)P3 => phytate (M00132)
* Polyamine biosynthesis, arginine => ornithine => putrescine (M00134)
* Lysine degradation, lysine => saccharopine => acetoacetyl-CoA (M00032)
* Deoxyribonucleotide biosynthesis, ADP/GDP/CDP/UDP => dATP/dGTP/dCTP/dUTP (M00053)
* Methionine salvage pathway (M00034)
* Leucine degradation, leucine => acetoacetate + acetyl-CoA (M00036)
* beta-Oxidation, acyl-CoA synthesis (M00086)
* GABA biosynthesis, eukaryotes, putrescine => GABA (M00135)
* C1-unit interconversion, eukaryotes (M00141)
* N-glycan precursor biosynthesis (M00055)
* Glycosaminoglycan biosynthesis, linkage tetrasaccharide (M00057)
* Glycosaminoglycan biosynthesis, chondroitin sulfate backbone (M00058)
* Glycosaminoglycan biosynthesis, heparan sulfate backbone (M00059)
* Cysteine biosynthesis, homocysteine + serine => cysteine (M00338)
* Tryptophan metabolism, tryptophan => kynurenine => 2-aminomuconate (M00038)
* Tyrosine degradation, tyrosine => homogentisate (M00044)
* Histidine degradation, histidine => N-formiminoglutamate => glutamate (M00045)
* Creatine pathway (M00047)
* NADH dehydrogenase (ubiquinone) Fe-S protein/flavoprotein complex, mitochondria (M00143)
* Succinate dehydrogenase (ubiquinone) (M00148)
* Citrate cycle, first carbon oxidation, oxaloacetate => 2-oxoglutarate (M00010)
* Citrate cycle, second carbon oxidation, 2-oxoglutarate => oxaloacetate (M00011)
* Glycolysis, core module involving three-carbon compounds (M00002)
* Gluconeogenesis, oxaloacetate => fructose-6P (M00003)
* PRPP biosynthesis, ribose-5P => PRPP (M00005)
* Pentose phosphate pathway, oxidative phase, glucose-6P => ribulose-5P (M00006)
* Glycolysis (Embden-Meyerhof pathway), glucose => pyruvate (M00001)
* Glutathione biosynthesis, glutamate => glutathione (M00118)
* Fatty acid elongation in endoplasmic reticulum (M00415)
* Citrate cycle (TCA cycle, Krebs cycle) (M00009)
* Proline biosynthesis, glutamate => proline (M00015)
* Coenzyme A biosynthesis, pantothenate => CoA (M00120)
* C5 isoprenoid biosynthesis, mevalonate pathway (M00095)
* Acylglycerol degradation (M00098)
* Sphingosine biosynthesis (M00099)
* Sphingosine degradation (M00100)
* Cholesterol biosynthesis, FPP => cholesterol (M00101)
* Propanoyl-CoA metabolism, propanoyl-CoA => succinyl-CoA (M00741)
* UDP-Glc biosynthesis, Glc => UDP-Glc (M00549)
* Betaine biosynthesis, choline => betaine (M00555)
* Glycine cleavage system (M00621)
* Galactose degradation, Leloir pathway, galactose => alpha-D-glucose-1P (M00632)
* UDP-Gal biosynthesis, Gal => UDP-Gal (M00554)
* Sulfoglycolipids biosynthesis, ceramide/1-alkyl-2-acylglycerol => sulfatide/seminolipid (M00067)
* Glycosphingolipid biosynthesis, lacto-series, LacCer => Lc4Cer (M00070)
* Glycosphingolipid biosynthesis, neolacto-series, LacCer => nLc4Cer (M00071)
* N-glycan precursor trimming (M00073)
* Dermatan sulfate degradation (M00076)
* Heparan sulfate degradation (M00078)
* Fatty acid biosynthesis, initiation (M00082)
* Fatty acid biosynthesis, elongation (M00083)
* Pyruvate oxidation, pyruvate => acetyl-CoA (M00307)
* Fatty acid elongation in mitochondria (M00085)
* beta-Oxidation (M00087)
* Triacylglycerol biosynthesis (M00089)
* Phosphatidylcholine (PC) biosynthesis, choline => PC (M00090)
* Phosphatidylcholine (PC) biosynthesis, PE => PC (M00091)
* Phosphatidylethanolamine (PE) biosynthesis, ethanolamine => PE (M00092)
* Ceramide biosynthesis (M00094)
* Heme biosynthesis, animals and fungi, glycine => heme (M00868)
* Tetrahydrobiopterin biosynthesis, GTP => BH4 (M00842)
* Glycogen degradation, glycogen => glucose-6P (M00855)
* Glycogen biosynthesis, glucose-1P => glycogen/starch (M00854)
* Lipoic acid biosynthesis, eukaryotes, octanoyl-ACP => dihydrolipoyl-H (M00882)
* Lipoic acid biosynthesis, animals and bacteria, octanoyl-ACP => dihydrolipoyl-H => dihydrolipoyl-E2 (M00883)
* UDP-GlcNAc biosynthesis, eukaryotes, Fru-6P => UDP-GlcNAc (M00892)
* O-glycan biosynthesis, mannose type (core M3) (M00872)
* Pyrimidine deoxyribonucleotide biosynthesis, UDP => dTTP (M00938)
* Proline degradation, proline => glutamate (M00970)
* Proline metabolism (M00972)
* Guanine ribonucleotide degradation, GMP => Urate (M00959)
* Betaine metabolism, animals, betaine => glycine (M00974)
* Adenine ribonucleotide degradation, AMP => Urate (M00958)
* NAD biosynthesis, tryptophan => quinolinate => NAD (M00912)
* GDP-L-Fuc biosynthesis, GDP-Man => GDP-L-Fuc (M01016)
* GPI-anchor remodeling (M00983)
* UDP-GlcNAc biosynthesis, GlcNAc => UDP-GlcNAc (M01003)
* GDP-Man biosynthesis, Man => GDP-Man (M01015)
* GDP-L-Fuc biosynthesis, L-Fuc => GDP-L-Fuc (M01001)
* GDP-Man biosynthesis, Fru-6P => GDP-Man (M01000)
